AGORA 1.03 Bacteroides fragilis 638R: NAD metabolism
Organism: Bacteroides fragilis 638R
16 reactions and 15 genes.

1. L-aspartate oxidase (ASPO1), EC 1.4.3.16, 1.4.3.2
   L-aspartate(1-) + H2O + O2 → Hydrogen peroxide + Ammonium + Oxaloacetate  (cytosol)
   Genes: 862962.26.peg.21

2. L-aspartate oxidase (ASPO5), EC 1.5.99
   L-aspartate(1-) + Fumarate → H+ + Iminoaspartate + Succinate  (cytosol)

3. quinolinate synthase (QULNS), EC 2.5.1.72
   Dihydroxyacetone phosphate + Iminoaspartate → 2 H2O + phosphate + quinolinate(2-)  (cytosol)
   Genes: 862962.26.peg.4747

4. Nicotinate-Nucleotide Diphosphorylase (Carboxylating) (NNDPR), EC 2.4.2.19
   2 H+ + 5-Phospho-alpha-D-ribose 1-diphosphate + quinolinate(2-) → CO2 + Nicotinate D-ribonucleotide + Diphosphate  (cytosol)
   Genes: 862962.26.peg.1495

5. Nicotinate-Nucleotide Adenylyltransferase (NNATr), EC 2.7.7.1, 2.7.7.18
   ATP + H+ + Nicotinate D-ribonucleotide → Deamino-NAD+ + Diphosphate  (cytosol)
   Genes: 862962.26.peg.3666

6. NAD synthase (nh3) (NADS1), EC 6.3.1.5, 6.3.5.1
   ATP + Deamino-NAD+ + Ammonium → AMP + H+ + NAD+ + Diphosphate  (cytosol)
   Genes: 862962.26.peg.3123

7. NAD Synthase (Glutamine-Hydrolysing) (NADS2), EC 6.3.5.1
   ATP + Deamino-NAD+ + L-glutamine + H2O → AMP + L-glutamate(1-) + H+ + NAD+ + Diphosphate  (cytosol)
   Genes: 862962.26.peg.3123

8. Nicotinate-nucleotide dimethylbenzimidazole phosphoribosyltransferase (NNDMBRT), EC 2.4.2.21
   5,6-Dimethylbenzimidazole + Nicotinate D-ribonucleotide → N1-(5-Phospho-alpha-D-ribosyl)-5,6-dimethylbenzimidazole + H+ + Nicotinate  (cytosol)
   Genes: 862962.26.peg.2542

9. NAPRTase (NAPRT), EC 2.4.2.11
   H+ + Nicotinate + 5-Phospho-alpha-D-ribose 1-diphosphate → Nicotinate D-ribonucleotide + Diphosphate  (cytosol)
   Genes: 862962.26.peg.3484

10. Nicotinate D-Ribonucleotide Phosphohydrolase (NT5C), EC 3.1.3.-, 3.1.3.5
   H2O + Nicotinate D-ribonucleotide → Nicotinate D-ribonucleoside + phosphate  (cytosol)
   Genes: 862962.26.peg.576 or 862962.26.peg.575 or 862962.26.peg.2915 or 862962.26.peg.1862

11. nucleotide phosphatase (NP1_r), EC 2.4.2.1
   H+ + Nicotinate + alpha-D-Ribose 1-phosphate ⇌ Nicotinate D-ribonucleoside + phosphate  (cytosol)
   Genes: 862962.26.peg.3429 or 862962.26.peg.1204

12. L-aspartate oxidase (ASPO6), EC 1.4.3.16
   L-aspartate(1-) + O2 → Hydrogen peroxide + H+ + Iminoaspartate  (cytosol)
   Genes: 862962.26.peg.21

13. L-aspartate oxidase (ASPO7)
   L-aspartate(1-) + FMN → Reduced FMN + H+ + Iminoaspartate  (cytosol)
   Genes: 862962.26.peg.22

14. NAD Kinase (NADK), EC 2.7.1.23
   ATP + NAD+ → ADP + H+ + NADP+  (cytosol)
   Genes: 862962.26.peg.3973

15. NAD kinase (dTTP) (NADK2), EC 2.7.1.23
   dTTP + NAD+ → dTDP + H+ + NADP+  (cytosol)
   Genes: 862962.26.peg.3973

16. Purine-Nucleoside Phosphorylase (PNP), EC 2.4.2, 2.4.2.1
   phosphate + N-Ribosylnicotinamide ⇌ H+ + Nicotinamide + alpha-D-Ribose 1-phosphate  (cytosol)
   Genes: 862962.26.peg.3429 or 862962.26.peg.1204

Genes: 862962.26.peg.21, 862962.26.peg.22, 862962.26.peg.3973, 862962.26.peg.3123, 862962.26.peg.3484, 862962.26.peg.3666, 862962.26.peg.2542, 862962.26.peg.1495, 862962.26.peg.3429, 862962.26.peg.1204, 862962.26.peg.576, 862962.26.peg.575, 862962.26.peg.2915, 862962.26.peg.1862, 862962.26.peg.4747